A KEGG organism pathway
Organism: Quercus lobata (valley oak) (Eukaryotes > Plants > Eudicots > Beech family)
Genes are placed on KEGG's reference pathway by orthology. The organism may not use every step.
Only part of this genome's gene assignments is listed here. (part 9 of 14)

[Further reactions]
- Phosphoenolpyruvate <=> Pyruvate. Nucleoside triphosphate + Pyruvate <=> NDP + Phosphoenolpyruvate (R02320, EC 2.7.1.40). Catalysed by pyruvate kinase: 115952263, 115953070, 115953951, PKP-BETA1, 115960680, 115966651, 115968708, PKP3, 115972199, 115976988, 115986623, PKP-ALPHA.
- Oxaloacetate <=> L-Aspartate. L-Aspartate + H2O + Oxygen <=> Oxaloacetate + Ammonia + Hydrogen peroxide (R00357, EC 1.4.3.16). Catalysed by L-aspartate oxidase: AO.
- Glyoxylate <=> Glycolate. Glycolate + NAD+ <=> Glyoxylate + NADH + H+ (R00717, EC 1.1.1.29). Catalysed by glycerate dehydrogenase: HPR.
- 2-Oxoglutarate <=> Succinyl-CoA. 2-Oxoglutarate + CoA + NAD+ <=> Succinyl-CoA + CO2 + NADH + H+ (R08549, EC 1.2.1.105). Catalysed by 2-oxoglutarate dehydrogenase E1 component: 115953765, 115955350; dihydrolipoyl dehydrogenase: MTLPD1, 115994938; 2-oxoglutarate dehydrogenase E2 component (dihydrolipoamide succinyltransferase): 115954658, 115957357, 115965297, 115992290.
- trans,trans-Farnesyl diphosphate <=> Squalene. 2 trans,trans-Farnesyl diphosphate + NADPH + H+ <=> Squalene + 2 Diphosphate + NADP+ (R06223, EC 2.5.1.21). Catalysed by farnesyl-diphosphate farnesyltransferase: 115968189.
- trans,trans-Farnesyl diphosphate <=> Nerolidol. trans,trans-Farnesyl diphosphate + H2O <=> Nerolidol + Diphosphate (R08374, EC 4.2.3.48). Catalysed by (3S,6E)-nerolidol synthase: 115988645, 115991201, 115992647, 115992733.
- Lanosterol <=> 4,4-Dimethyl-5alpha-cholesta-8,14,24-trien-3beta-ol. Lanosterol + 6 Reduced ferredoxin + 6 H+ + 3 Oxygen <=> 4,4-Dimethyl-5alpha-cholesta-8,14,24-trien-3beta-ol + Formate + 6 Oxidized ferredoxin + 4 H2O (R12323, EC 1.14.15.36). Catalysed by sterol 14alpha-demethylase: CYP51G1.
- Zymosterol <=> 5alpha-Cholesta-7,24-dien-3beta-ol (R04804, EC 5.3.3.5). Catalysed by cholestenol Delta-isomerase: HYD1.
- Desmosterol <=> Cholesterol. Cholesterol + NADP+ <=> Desmosterol + H+ + NADPH (R01457, EC 1.3.1.72). Catalysed by Delta24-sterol reductase: DWF1.
- 7-Dehydrodesmosterol <=> 7-Dehydrocholesterol. 7-Dehydrodesmosterol + NADPH + H+ <=> 7-Dehydrocholesterol + NADP+ (R07507, EC 1.3.1.72). Catalysed by Delta24-sterol reductase: DWF1.
- Lathosterol <=> 5alpha-Cholesta-7,24-dien-3beta-ol. Lathosterol + NADP+ <=> 5alpha-Cholesta-7,24-dien-3beta-ol + NADPH + H+ (R05703, EC 1.3.1.72). Catalysed by Delta24-sterol reductase: DWF1.
- 2-Methylpropanoyl-CoA <=> 2-Methylprop-2-enoyl-CoA. 2-Methylpropanoyl-CoA + Acceptor <=> 2-Methylprop-2-enoyl-CoA + Reduced acceptor (R02661, EC 1.3.8.7). Catalysed by acyl-CoA dehydrogenase: IBR3.
- 2-Methylprop-2-enoyl-CoA <=> (S)-3-Hydroxyisobutyryl-CoA. 2-Methylprop-2-enoyl-CoA + H2O <=> (S)-3-Hydroxyisobutyryl-CoA (R04224, EC 4.2.1.17). Catalysed by enoyl-CoA hydratase: ECHIA.
- (S)-3-Hydroxyisobutyryl-CoA <=> (S)-3-Hydroxyisobutyrate. (S)-3-Hydroxyisobutyryl-CoA + H2O <=> CoA + (S)-3-Hydroxyisobutyrate (R05064, EC 3.1.2.4). Catalysed by 3-hydroxyisobutyryl-CoA hydrolase: 115957272, 115973193, 115974847, 115976970, 115983273, 115984886, 115986561, 115986596, 115986597, 115988008, 115988139, 115988140.
- (S)-3-Hydroxyisobutyrate <=> (S)-Methylmalonate semialdehyde. (S)-3-Hydroxyisobutyrate + NAD+ <=> (S)-Methylmalonate semialdehyde + NADH + H+ (R05066, EC 1.1.1.31). Catalysed by 3-hydroxyisobutyrate dehydrogenase: 115950915, 115975630, 115986865; 3-hydroxyisobutyrate/3-hydroxypropionate dehydrogenase: 115991842.
- (S)-Methylmalonate semialdehyde <=> Propanoyl-CoA. (S)-Methylmalonate semialdehyde + CoA + NAD+ <=> Propanoyl-CoA + CO2 + NADH + H+ (R00935, EC 1.2.1.27). Catalysed by malonate-semialdehyde dehydrogenase (acetylating) / methylmalonate-semialdehyde dehydrogenase: 115967906, ALDH6B2, 115994140.
- (S)-Methylmalonate semialdehyde <=> Methylmalonate. (S)-Methylmalonate semialdehyde + NAD+ + H2O <=> Methylmalonate + NADH + H+ (R03869, EC 1.2.1.3). Catalysed by aldehyde dehydrogenase (NAD+): ALDH3H1, 115963329, 115963473, 115975559, 115975571, 115975597, 115975614, 115976689, 115979437, 115979478, 115982666, ALDH3F1, ALDH22A1; aldehyde dehydrogenase family 7 member A1: ALDH7B4.
- 2-Methylpropanoyl-CoA <=> [Dihydrolipoyllysine-residue (2-methylpropanoyl)transferase] S-(2-methylpropanoyl)dihydrolipoyllysine. 2-Methylpropanoyl-CoA + Enzyme N6-(dihydrolipoyl)lysine <=> CoA + [Dihydrolipoyllysine-residue (2-methylpropanoyl)transferase] S-(2-methylpropanoyl)dihydrolipoyllysine (R02662, EC 2.3.1.168). Catalysed by 2-oxoisovalerate dehydrogenase E2 component (dihydrolipoyl transacylase): BCE2.
- (9Z,12Z,15Z)-Octadecatrienoic acid <=> Phosphatidylcholine. Phosphatidylcholine + H2O <=> 1-Acyl-sn-glycero-3-phosphocholine + (9Z,12Z,15Z)-Octadecatrienoic acid (R07859, EC 3.1.1.4). Catalysed by secretory phospholipase A2: PLA2-ALPHA (115959304); TAG lipase / steryl ester hydrolase / phospholipase A2 / LPA acyltransferase: SDP1.
- Phosphatidylcholine <=> Phosphatidate. Phosphatidylcholine + H2O <=> Phosphatidate + Choline (R01310, EC 3.1.4.4). Catalysed by phospholipase D1/2: 115957659, 115961148, 115966967, 115967963, 115974006, 115974560, 115974956, 115977065, 115977513, 115980107, 115989481, 115989702, PLDEPSILON (115992313), PLDP1 (115994533), PLDDELTA (115994959), 115994960; phospholipase D3/4: 115974846.
- (9Z,12Z,15Z)-Octadecatrienoic acid <=> Phosphatidylcholine. Phosphatidylcholine + H2O <=> 2-Acyl-sn-glycero-3-phosphocholine + (9Z,12Z,15Z)-Octadecatrienoic acid (R07860, EC 3.1.1.32). Catalysed by phospholipase A1: 115985015, 115985016; phospholipase A1: 115968670, LCAT3 (115991295).
- Phenylpyruvate <=> 2-Hydroxyphenylacetate. Phenylpyruvate + Oxygen <=> 2-Hydroxyphenylacetate + CO2 (R01372, EC 1.13.11.27). Catalysed by 4-hydroxyphenylpyruvate dioxygenase: 115955235.
- Phenylpyruvate <=> 2-Hydroxy-3-phenylpropenoate (R01378, EC 5.3.2.1). Catalysed by phenylpyruvate tautomerase: 115952508, 115953953, 115975716.
- 2-Phenylacetamide <=> Phenylacetic acid. 2-Phenylacetamide + H2O <=> Phenylacetic acid + Ammonia (R02540, EC 3.5.1.4). Catalysed by amidase: 115966249, 115967015, 115967354, 115967372, 115967373, 115967444, 115967774, 115969462, 115969463, 115969464, 115969555, 115979200, 115979719, 115979720, 115981526, 115981527, 115981528, 115981529.
- 3-Fumarylpyruvate <=> Fumarate + Pyruvate. 3-Fumarylpyruvate + H2O <=> Fumarate + Pyruvate (R01085, EC 3.7.1.5). Catalysed by acylpyruvate hydrolase: 115949808, 115951015.
- L-Phenylalanine <=> Phenethylamine. L-Phenylalanine <=> Phenethylamine + CO2 (R00699, EC 4.1.1.28). Catalysed by aromatic-L-amino-acid/L-tryptophan decarboxylase: 115953605, 115957769, AAS, 115968103, 115988756, 115989056, 115989354, 115991838, 115992179, 115992366, 115992571.
- L-Tyrosine + 3,4-Dihydroxy-L-phenylalanine <=> Dopaquinone. 3,4-Dihydroxy-L-phenylalanine + L-Tyrosine + Oxygen <=> Dopaquinone + 3,4-Dihydroxy-L-phenylalanine + H2O (R02078, EC 1.10.3.1). Catalysed by polyphenol oxidase: 115962886, 115963398, 115965867, 115992180.
- 3-(4-Hydroxyphenyl)pyruvate <=> 2-Hydroxy-3-(4-hydroxyphenyl)propenoate (R03342, EC 5.3.2.1). Catalysed by phenylpyruvate tautomerase: 115952508, 115953953, 115975716.
- Mandelonitrile <=> Hydrogen cyanide. Mandelonitrile <=> Hydrogen cyanide + Benzaldehyde (R01767, EC 4.1.2.10). Catalysed by (R)-mandelonitrile lyase: 115989370.
- Mandelonitrile <=> Prunasin. Prunasin + H2O <=> Mandelonitrile + D-Glucose (R02558, EC 3.2.1.21). Catalysed by beta-glucosidase: 115954307, BGLU41 (115955629), 115964226, 115965595, 115970117, 115975024, 115976296, 115976305, 115976324, 115976333, 115976350, 115976379, 115976398, 115976437, 115976470, 115976479, 115976481, 115976482, 115976488, 115976496, 115976507, 115976526, 115976574, 115976583, 115978889, 115978890, 115983432, 115983544, 115984316, 115984317, 115984392, 115984402, 115989487, 115989488, 115992084, 115992586, 115992587; beta-glucosidase: 115953649, 115981972, 115983871, 115984160, 115984429, 115985215, 115985226, 115986382; beta-glucosidase: 115954844, 115962502, 115962504, 115988606, 115992048, 115993013, 115993015.
- Prunasin <=> Amygdalin. Prunasin + D-Glucose <=> Amygdalin + H2O (R02985, EC 3.2.1.21). Catalysed by beta-glucosidase: 115954307, BGLU41, 115964226, 115965595, 115970117, 115975024, 115976296, 115976305, 115976324, 115976333, 115976350, 115976379, 115976398, 115976437, 115976470, 115976479, 115976481, 115976482, 115976488, 115976496, 115976507, 115976526, 115976574, 115976583, 115978889, 115978890, 115983432, 115983544, 115984316, 115984317, 115984392, 115984402, 115989487, 115989488, 115992084, 115992586, 115992587; beta-glucosidase: 115953649, 115981972, 115983871, 115984160, 115984429, 115985215, 115985226, 115986382; beta-glucosidase: 115954844, 115962502, 115962504, 115988606, 115992048, 115993013, 115993015.
- Caffeate <=> Caffeoyl-CoA. ATP + Caffeate + CoA <=> AMP + Diphosphate + Caffeoyl-CoA (R01943, EC 6.2.1.12). Catalysed by 4-coumarate--CoA ligase: 115952084, 115959909, 115964073, 115972178, 115976487, 115976493, 115977413, ACOS5, 115980792, 115980803, 115991786, 115991962.
- Caffeoyl-CoA <=> Eriodictyol chalcone. Caffeoyl-CoA + 3 Malonyl-CoA <=> Eriodictyol chalcone + 4 CoA + 3 CO2 (R07988, EC 2.3.1.74). Catalysed by chalcone synthase: 115956872, 115961603, TT4, 115994574.
- Eriodictyol <=> Taxifolin. Eriodictyol + 2-Oxoglutarate + Oxygen <=> Taxifolin + Succinate + CO2 (R03640, EC 1.14.11.9). Catalysed by naringenin 3-dioxygenase: F3H.
- Taxifolin <=> Quercetin. Taxifolin + 2-Oxoglutarate + Oxygen <=> Quercetin + Succinate + CO2 + H2O (R02160, EC 1.14.20.6). Catalysed by flavonol synthase: 115959418, 115963835, 115973387, 115993005.
- Quercetin <=> Isoquercitrin. Isoquercitrin + H2O <=> Quercetin + beta-D-Glucose (R13065, EC 3.2.1.21). Catalysed by beta-glucosidase: 115953649, 115981972, 115983871, 115984160, 115984429, 115985215, 115985226, 115986382; beta-glucosidase: 115954844, 115962502, 115962504, 115988606, 115992048, 115993013, 115993015.
- Taxifolin <=> Dihydrokaempferol. Dihydrokaempferol + [Reduced NADPH---hemoprotein reductase] + Oxygen <=> Taxifolin + [Oxidized NADPH---hemoprotein reductase] + H2O (R03124, EC 1.14.14.82). Catalysed by flavonoid 3'-monooxygenase: TT7 (115964033).
- Dihydrokaempferol <=> cis-3,4-Leucopelargonidin. cis-3,4-Leucopelargonidin + 2-Oxoglutarate + Oxygen <=> Dihydrokaempferol + Succinate + CO2 + H2O (R06540, EC 1.14.20.4). Catalysed by anthocyanidin synthase: 115972360.
- Caffeate <=> Ferulate. S-Adenosyl-L-methionine + Caffeate <=> S-Adenosyl-L-homocysteine + Ferulate (R03366, EC 2.1.1.68). Catalysed by caffeic acid 3-O-methyltransferase / acetylserotonin O-methyltransferase / flavone 3'-O-methyltransferase: 115954874, 115954921, 115956983, 115956988, 115957251, 115958367, 115958535, OMT1, 115960109, 115960477, 115960695, 115961310, 115965516, 115974993, 115975154, 115975406, 115975407, 115977818, 115977827, 115983734, 115994059.
- Ferulate <=> Feruloyl-CoA. ATP + Ferulate + CoA <=> AMP + Diphosphate + Feruloyl-CoA (R02194, EC 6.2.1.12). Catalysed by 4-coumarate--CoA ligase: 115952084, 115959909, 115964073, 115972178, 115976487, 115976493, 115977413, ACOS5, 115980792, 115980803, 115991786, 115991962.
- 5-Hydroxyferuloyl-CoA <=> 5-Hydroxyconiferaldehyde. 5-Hydroxyferuloyl-CoA + NADPH + H+ <=> 5-Hydroxyconiferaldehyde + CoA + NADP+ (R06569, EC 1.2.1.44). Catalysed by cinnamoyl-CoA reductase: 115970899, 115975188, 115975195, 115986507, CCR2.
- 5-Hydroxyferuloyl-CoA <=> Sinapoyl-CoA. 5-Hydroxyferuloyl-CoA + S-Adenosyl-L-methionine <=> Sinapoyl-CoA + S-Adenosyl-L-homocysteine (R06578, EC 2.1.1.104). Catalysed by caffeoyl-CoA O-methyltransferase: 115968823, 115976158, 115976159, 115976161, 115976162, 115976164, 115976166, 115976167, 115995011.
- Sinapoyl-CoA <=> Sinapoyl aldehyde. Sinapoyl aldehyde + CoA + NADP+ <=> Sinapoyl-CoA + NADPH + H+ (R02220, EC 1.2.1.44). Catalysed by cinnamoyl-CoA reductase: 115970899, 115975188, 115975195, 115986507, CCR2.
- Ferulate <=> 5-Hydroxyferulic acid. Ferulate + NADPH + H+ + Oxygen <=> 5-Hydroxyferulic acid + NADP+ + H2O (R07440, EC 1.14.13.-). Catalysed by ferulate-5-hydroxylase: 115966971, 115969423, 115995236.
- 5-Hydroxyferulic acid <=> Sinapate. S-Adenosyl-L-methionine + 5-Hydroxyferulic acid <=> S-Adenosyl-L-homocysteine + Sinapate (R02379, EC 2.1.1.68). Catalysed by caffeic acid 3-O-methyltransferase / acetylserotonin O-methyltransferase / flavone 3'-O-methyltransferase: 115954874, 115954921, 115956983, 115956988, 115957251, 115958367, 115958535, OMT1, 115960109, 115960477, 115960695, 115961310, 115965516, 115974993, 115975154, 115975406, 115975407, 115977818, 115977827, 115983734, 115994059.
- Sinapate <=> Sinapoyl-CoA. ATP + Sinapate + CoA <=> AMP + Diphosphate + Sinapoyl-CoA (R02221, EC 6.2.1.12). Catalysed by 4-coumarate--CoA ligase: 115952084, 115959909, 115964073, 115972178, 115976487, 115976493, 115977413, ACOS5, 115980792, 115980803, 115991786, 115991962.
- 5-Hydroxyferulic acid <=> 5-Hydroxyferuloyl-CoA. 5-Hydroxyferulic acid + CoA + ATP <=> 5-Hydroxyferuloyl-CoA + AMP + Diphosphate (R06583, EC 6.2.1.12). Catalysed by 4-coumarate--CoA ligase: 115952084, 115959909, 115964073, 115972178, 115976487, 115976493, 115977413, ACOS5, 115980792, 115980803, 115991786, 115991962.
- 4-Coumaryl alcohol <=> p-Hydroxyphenyl lignin (R04007, EC 1.11.1.7). Catalysed by peroxidase: 115949776, 115950551, 115950555, 115950942, 115951680, 115952426, 115953512, 115953559, 115953603, 115953993, 115954025, 115954298, 115954749, 115955828, 115955829, 115957678, 115958225, 115958998, 115959394, 115959433, 115960795, 115962280, 115962937, 115962991, 115963723, 115963848, 115965866, 115966024, 115966383, 115966545, 115966555, 115967579, 115967741, 115967898, 115969005, 115969144, 115969233, 115969308, 115969382, 115969418, 115969433, 115969470, 115969511, 115969851, 115970952, 115972526, 115973030, 115973601, 115973613, 115973656, 115974404, 115974537, 115974677, 115975527, 115976425, 115976426, 115976447, 115976525, 115977748, 115977782, 115977786, 115977791, 115977798, 115977808, 115977878, 115977887, 115977903, 115977912, 115977974, 115978303, 115979012, 115979118, 115979569, 115979619, 115979648, 115980266, 115980281, 115981157, 115981785, 115981837, 115982013, 115982120, 115982139, 115982251, 115982252, 115982385, 115982398, 115982549, 115982632, 115982775, 115982911, 115984187, 115984812, 115984819, 115986822, PRXR1 (115988555), 115988738, 115990035, 115990120, 115990202, 115990272, 115990350, 115992879, 115993006, 115993050, 115993873, 115994320, 115994732, 115994733, 115994879, 115995104, RHS18 (115995132), 115995331; peroxiredoxin 6: PER1 (115951004).
- 5-O-Caffeoylshikimic acid <=> Caffeate. 5-O-Caffeoylshikimic acid + H2O <=> Caffeate + Shikimate (R10701, EC 3.1.1.-). Catalysed by caffeoylshikimate esterase: LYSOPL2 (115992948).
- Coniferyl alcohol <=> Guaiacyl lignin (R02596, EC 1.11.1.7). Catalysed by peroxidase: 115949776, 115950551, 115950555, 115950942, 115951680, 115952426, 115953512, 115953559, 115953603, 115953993, 115954025, 115954298, 115954749, 115955828, 115955829, 115957678, 115958225, 115958998, 115959394, 115959433, 115960795, 115962280, 115962937, 115962991, 115963723, 115963848, 115965866, 115966024, 115966383, 115966545, 115966555, 115967579, 115967741, 115967898, 115969005, 115969144, 115969233, 115969308, 115969382, 115969418, 115969433, 115969470, 115969511, 115969851, 115970952, 115972526, 115973030, 115973601, 115973613, 115973656, 115974404, 115974537, 115974677, 115975527, 115976425, 115976426, 115976447, 115976525, 115977748, 115977782, 115977786, 115977791, 115977798, 115977808, 115977878, 115977887, 115977903, 115977912, 115977974, 115978303, 115979012, 115979118, 115979569, 115979619, 115979648, 115980266, 115980281, 115981157, 115981785, 115981837, 115982013, 115982120, 115982139, 115982251, 115982252, 115982385, 115982398, 115982549, 115982632, 115982775, 115982911, 115984187, 115984812, 115984819, 115986822, PRXR1, 115988738, 115990035, 115990120, 115990202, 115990272, 115990350, 115992879, 115993006, 115993050, 115993873, 115994320, 115994732, 115994733, 115994879, 115995104, RHS18, 115995331; peroxiredoxin 6: PER1.
- Sinapyl alcohol <=> Syringyl lignin (R03919, EC 1.11.1.7). Catalysed by peroxidase: 115949776, 115950551, 115950555, 115950942, 115951680, 115952426, 115953512, 115953559, 115953603, 115953993, 115954025, 115954298, 115954749, 115955828, 115955829, 115957678, 115958225, 115958998, 115959394, 115959433, 115960795, 115962280, 115962937, 115962991, 115963723, 115963848, 115965866, 115966024, 115966383, 115966545, 115966555, 115967579, 115967741, 115967898, 115969005, 115969144, 115969233, 115969308, 115969382, 115969418, 115969433, 115969470, 115969511, 115969851, 115970952, 115972526, 115973030, 115973601, 115973613, 115973656, 115974404, 115974537, 115974677, 115975527, 115976425, 115976426, 115976447, 115976525, 115977748, 115977782, 115977786, 115977791, 115977798, 115977808, 115977878, 115977887, 115977903, 115977912, 115977974, 115978303, 115979012, 115979118, 115979569, 115979619, 115979648, 115980266, 115980281, 115981157, 115981785, 115981837, 115982013, 115982120, 115982139, 115982251, 115982252, 115982385, 115982398, 115982549, 115982632, 115982775, 115982911, 115984187, 115984812, 115984819, 115986822, PRXR1, 115988738, 115990035, 115990120, 115990202, 115990272, 115990350, 115992879, 115993006, 115993050, 115993873, 115994320, 115994732, 115994733, 115994879, 115995104, RHS18, 115995331; peroxiredoxin 6: PER1.
- 2,3-Bisphospho-D-glycerate <=> 2-Phospho-D-glycerate. 2,3-Bisphospho-D-glycerate + H2O <=> 2-Phospho-D-glycerate + Orthophosphate (R09532, EC 3.1.3.80). Catalysed by multiple inositol-polyphosphate phosphatase / 2,3-bisphosphoglycerate 3-phosphatase: 115955878.
- D-Fructose 6-phosphate <=> D-Fructose 1,6-bisphosphate. Diphosphate + D-Fructose 6-phosphate <=> Orthophosphate + D-Fructose 1,6-bisphosphate (R00764, EC 2.7.1.90). Catalysed by diphosphate-dependent phosphofructokinase: 115974723, 115991612.
- D-Ribulose 5-phosphate <=> D-Ribulose. ATP + D-Ribulose <=> ADP + D-Ribulose 5-phosphate (R01526, EC 2.7.1.47). Catalysed by D-ribulokinase: 115977396; D-ribulokinase: XK-1 (115967964).
- GTP <=> GMP. GTP + H2O <=> GMP + Diphosphate (R00426, EC 3.6.1.9). Catalysed by ectonucleotide pyrophosphatase/phosphodiesterase family member 1/3: 115976124.
- GMP <=> GDP. GDP + H2O <=> GMP + Orthophosphate (R00328, EC 3.6.1.5). Catalysed by apyrase: 115982692, 115982805; apyrase: 115953594.
- GDP <=> GTP. GTP + H2O <=> GDP + Orthophosphate (R00335, EC 3.6.1.5). Catalysed by apyrase: 115982692, 115982805; apyrase: 115953594.
- GTP <=> Guanosine 3'-diphosphate 5'-triphosphate. ATP + GTP <=> AMP + Guanosine 3'-diphosphate 5'-triphosphate (R00429, EC 2.7.6.5). Catalysed by GTP pyrophosphokinase: RSH1 (115971169), 115989755, CRSH (115994233).
- GDP <=> GTP. GTP + Pyruvate <=> GDP + Phosphoenolpyruvate (R00430, EC 2.7.1.40). Catalysed by pyruvate kinase: 115952263, 115953070, 115953951, PKP-BETA1, 115960680, 115966651, 115968708, PKP3, 115972199, 115976988, 115986623, PKP-ALPHA.
- GTP <=> 3',5'-Cyclic GMP. GTP <=> 3',5'-Cyclic GMP + Diphosphate (R00434, EC 4.6.1.2). Catalysed by phytosulfokine receptor 1: PSKR1 (115981782); leucine-rich repeat receptor-like protein kinase PEPR: 115960934, PEPR1 (115965326), 115992617; guanylate cyclase: 115958361.
- Guanine <=> GMP. GMP + Diphosphate <=> Guanine + 5-Phospho-alpha-D-ribose 1-diphosphate (R01229, EC 2.4.2.8). Catalysed by hypoxanthine phosphoribosyltransferase: 115975496, 115978124.
- Guanosine <=> Xanthosine. Guanosine + H2O <=> Xanthosine + Ammonia (R02145, EC 3.5.4.15). Catalysed by guanosine deaminase: 115979277, 115993821, 115993848.
- Xanthine <=> Xanthosine 5'-phosphate. Xanthosine 5'-phosphate + Diphosphate <=> Xanthine + 5-Phospho-alpha-D-ribose 1-diphosphate (R02142, EC 2.4.2.8). Catalysed by hypoxanthine phosphoribosyltransferase: 115975496, 115978124.
- Xanthosine 5'-phosphate <=> Xanthosine. Xanthosine 5'-phosphate + H2O <=> Xanthosine + Orthophosphate (R02719, EC 3.1.3.5). Catalysed by 5'/3'-nucleotidase: 115976096, 115991988, 115994823.
- 1,7-Dimethylxanthine <=> 1,7-Dimethyluric acid. 1,7-Dimethylxanthine + Oxygen + H2O <=> 1,7-Dimethyluric acid + Hydrogen peroxide (R07977, EC 1.17.3.2). Catalysed by xanthine dehydrogenase/oxidase: 115975629.
- dGTP <=> dGMP. dGTP + H2O <=> dGMP + Diphosphate (R01855, EC 3.6.1.-). Catalysed by XTP/dITP diphosphohydrolase: 115995116.
- Deoxyguanosine <=> dGMP. dGMP + H2O <=> Deoxyguanosine + Orthophosphate (R01968, EC 3.1.3.5, 3.1.3.89). Catalysed by 5'/3'-nucleotidase: 115976096, 115991988, 115994823; 5'-deoxynucleotidase: 115977317.
- Dihydrofolate <=> Folate. Dihydrofolate + NAD+ <=> Folate + NADH + H+ (R02235, EC 1.5.1.3). Catalysed by dihydrofolate reductase / thymidylate synthase: 115967528, 115974377.
- Folate <=> Tetrahydrofolate. Tetrahydrofolate + 2 NAD+ <=> Folate + 2 NADH + 2 H+ (R00937, EC 1.5.1.3). Catalysed by dihydrofolate reductase / thymidylate synthase: 115967528, 115974377.
- Tetrahydrofolate <=> 10-Formyltetrahydrofolate. 10-Formyltetrahydrofolate + H2O <=> Formate + Tetrahydrofolate (R00944, EC 3.5.1.10). Catalysed by formyltetrahydrofolate deformylase: 115972643.
- Folinic acid <=> 5,10-Methenyltetrahydrofolate. ATP + Folinic acid + H+ <=> ADP + Orthophosphate + 5,10-Methenyltetrahydrofolate (R02301, EC 6.3.3.2). Catalysed by 5-formyltetrahydrofolate cyclo-ligase: 115962471, 115975534, 115977876, 115978672, 115978674.
- Tetrahydrofolate <=> 10-Formyltetrahydrofolate. L-Methionyl-tRNA + 10-Formyltetrahydrofolate <=> Tetrahydrofolate + N-Formylmethionyl-tRNA (R03940, EC 2.1.2.9). Catalysed by methionyl-tRNA formyltransferase: PDE194 (115971066).
- Tetrahydrofolate <=> 5,10-Methenyltetrahydrofolate. 5'-Phosphoribosylglycinamide + 5,10-Methenyltetrahydrofolate + H2O <=> 5'-Phosphoribosyl-N-formylglycinamide + Tetrahydrofolate (R04326, EC 2.1.2.2). Catalysed by phosphoribosylglycinamide formyltransferase: 115963981, 115981687.
- Folate <=> Tetrahydrofolate. Tetrahydrofolate + 2 NADP+ <=> Folate + 2 NADPH + 2 H+ (R00940, EC 1.5.1.3). Catalysed by dihydrofolate reductase / thymidylate synthase: 115967528, 115974377.
- Dihydrofolate <=> Folate. Dihydrofolate + NADP+ <=> Folate + NADPH + H+ (R02236, EC 1.5.1.3). Catalysed by dihydrofolate reductase / thymidylate synthase: 115967528, 115974377.
- Methanethiol <=> Hydrogen sulfide. Methanethiol + Oxygen + H2O <=> Hydrogen sulfide + Formaldehyde + Hydrogen peroxide (R01851, EC 1.8.3.4). Catalysed by methanethiol oxidase: 115953558, 115974504, 115995086.
- Thiosulfate <=> Sulfite. Thiosulfate + Cyanide ion <=> Sulfite + Thiocyanate (R01931, EC 2.8.1.1). Catalysed by thiosulfate/3-mercaptopyruvate sulfurtransferase: 115984229, 115988169.
- Sulfate <=> Adenylyl sulfate. ADP + Sulfate <=> Orthophosphate + Adenylyl sulfate (R00530, EC 2.7.7.5). Catalysed by sulfate adenylyltransferase (ADP) / adenylylsulfatase: HINT4 (115970716).
- ADP <=> AMP. ADP + H2O <=> AMP + Orthophosphate (R00122, EC 3.6.1.5). Catalysed by apyrase: 115982692, 115982805; apyrase: 115953594.
- AMP <=> Adenosine. ATP + Adenosine <=> ADP + AMP (R00185, EC 2.7.1.20). Catalysed by adenosine kinase: 115954038, 115956075.
- AMP <=> Adenine. AMP + Diphosphate <=> Adenine + 5-Phospho-alpha-D-ribose 1-diphosphate (R00190, EC 2.4.2.7). Catalysed by adenine phosphoribosyltransferase: 115971449, APT3 (115972424), APT5 (115974930).
- ATP <=> AMP. ATP + H2O <=> AMP + Diphosphate (R00087, EC 3.6.1.9). Catalysed by ectonucleotide pyrophosphatase/phosphodiesterase family member 1/3: 115976124.
- dATP <=> dADP. dATP + Pyruvate <=> dADP + Phosphoenolpyruvate (R01138, EC 2.7.1.40). Catalysed by pyruvate kinase: 115952263, 115953070, 115953951, PKP-BETA1, 115960680, 115966651, 115968708, PKP3, 115972199, 115976988, 115986623, PKP-ALPHA.
- dADP <=> dAMP. ATP + dAMP <=> ADP + dADP (R01547, EC 2.7.4.3). Catalysed by adenylate kinase: ADK, 115958241, 115962566, 115963322, 115965926, 115975029, 115975210, 115976465, 115977172, 115981081, 115982275, 115988373, 115993083; adenylate kinase: AAK6.
- dAMP <=> Deoxyadenosine. dAMP + H2O <=> Deoxyadenosine + Orthophosphate (R02088, EC 3.1.3.5, 3.1.3.89). Catalysed by 5'/3'-nucleotidase: 115976096, 115991988, 115994823; 5'-deoxynucleotidase: 115977317.
- Sulfate <=> Adenylyl sulfate. Adenylyl sulfate + H2O <=> AMP + Sulfate (R00531, EC 3.6.2.1). Catalysed by sulfate adenylyltransferase (ADP) / adenylylsulfatase: HINT4.
- Sulfite <=> Sulfate. Sulfite + Oxygen + H2O <=> Sulfate + Hydrogen peroxide (R00533, EC 1.8.3.1). Catalysed by sulfite oxidase: SOX (115976446).
- S-Sulfanylglutathione <=> Sulfite. S-Sulfanylglutathione + Oxygen + H2O <=> Glutathione + Sulfite (R08678, EC 1.13.11.18). Catalysed by sulfur dioxygenase: GLY3 (115957495).
- L-Methionine <=> Methanethiol. L-Methionine + H2O <=> Methanethiol + Ammonia + 2-Oxobutanoate (R00654, EC 4.4.1.11). Catalysed by methionine-gamma-lyase: MGL (115975186).
- L-Methionine <=> 4-Methylthio-2-oxobutanoic acid. L-Methionine + Indolepyruvate <=> 4-Methylthio-2-oxobutanoic acid + L-Tryptophan (R12055, EC 2.6.1.-). Catalysed by aromatic aminotransferase: 115991676.
- Phytyl diphosphate <=> Geranylgeranyl diphosphate. Geranylgeranyl diphosphate + 3 H+ + 3 NADPH <=> Phytyl diphosphate + 3 NADP+ (R02063, EC 1.3.1.83). Catalysed by geranylgeranyl diphosphate/geranylgeranyl-bacteriochlorophyllide a reductase: 115963881, 115986518.
- 1-(5'-Phosphoribosyl)-5-amino-4-imidazolecarboxamide <=> 5-Amino-4-imidazolecarboxyamide. 1-(5'-Phosphoribosyl)-5-amino-4-imidazolecarboxamide + Diphosphate <=> 5-Amino-4-imidazolecarboxyamide + 5-Phospho-alpha-D-ribose 1-diphosphate (R04378, EC 2.4.2.7). Catalysed by adenine phosphoribosyltransferase: 115971449, APT3, APT5.
- IMP <=> Hypoxanthine. IMP + Diphosphate <=> Hypoxanthine + 5-Phospho-alpha-D-ribose 1-diphosphate (R01132, EC 2.4.2.8). Catalysed by hypoxanthine phosphoribosyltransferase: 115975496, 115978124.
- Dimethylallyl diphosphate <=> tRNA containing 6-isopentenyladenosine. Dimethylallyl diphosphate + tRNA adenine <=> Diphosphate + tRNA containing 6-isopentenyladenosine (R01122, EC 2.5.1.75). Catalysed by tRNA dimethylallyltransferase: IPT9 (115957684), 115979910, IPT2 (115995367).
- Dimethylallyl diphosphate <=> Isopentenyladenosine-5'-triphosphate. Dimethylallyl diphosphate + ATP <=> Isopentenyladenosine-5'-triphosphate + Diphosphate (R08051, EC 2.5.1.112). Catalysed by adenylate dimethylallyltransferase (cytokinin synthase): 115955987, 115970401, 115970403, IPT3 (115972330), 115994176.
- Isopentenyladenosine-5'-triphosphate <=> trans-Zeatin riboside triphosphate. Isopentenyladenosine-5'-triphosphate + [Reduced NADPH---hemoprotein reductase] + Oxygen <=> trans-Zeatin riboside triphosphate + [Oxidized NADPH---hemoprotein reductase] + H2O (R08053). Catalysed by cytokinin trans-hydroxylase: 115975819.
- 3-Methyl-2-oxobutanoic acid <=> [Dihydrolipoyllysine-residue (2-methylpropanoyl)transferase] S-(2-methylpropanoyl)dihydrolipoyllysine. 3-Methyl-2-oxobutanoic acid + Enzyme N6-(lipoyl)lysine <=> [Dihydrolipoyllysine-residue (2-methylpropanoyl)transferase] S-(2-methylpropanoyl)dihydrolipoyllysine + CO2 (R01701, EC 1.2.4.4). Catalysed by 2-oxoisovalerate dehydrogenase E1 component subunit alpha: 115960822, 115963511, 115993700; 2-oxoisovalerate dehydrogenase E1 component subunit beta: 115978199.
- 2-Oxobutanoate <=> 2-(alpha-Hydroxypropyl)thiamine diphosphate. 2-Oxobutanoate + Thiamin diphosphate <=> 2-(alpha-Hydroxypropyl)thiamine diphosphate + CO2 (R10996, EC 1.2.4.4). Catalysed by 2-oxoisovalerate dehydrogenase E1 component subunit alpha: 115960822, 115963511, 115993700; 2-oxoisovalerate dehydrogenase E1 component subunit beta: 115978199.
- 2-(alpha-Hydroxypropyl)thiamine diphosphate <=> Enzyme N6-(S-propyldihydrolipoyl)lysine. 2-(alpha-Hydroxypropyl)thiamine diphosphate + Enzyme N6-(lipoyl)lysine <=> Enzyme N6-(S-propyldihydrolipoyl)lysine + Thiamin diphosphate (R10997, EC 1.2.4.4). Catalysed by 2-oxoisovalerate dehydrogenase E1 component subunit alpha: 115960822, 115963511, 115993700; 2-oxoisovalerate dehydrogenase E1 component subunit beta: 115978199.
- (S)-3-Methyl-2-oxopentanoic acid <=> [Dihydrolipoyllysine-residue (2-methylpropanoyl)transferase] S-(2-methylbutanoyl)dihydrolipoyllysine. (S)-3-Methyl-2-oxopentanoic acid + Enzyme N6-(lipoyl)lysine <=> [Dihydrolipoyllysine-residue (2-methylpropanoyl)transferase] S-(2-methylbutanoyl)dihydrolipoyllysine + CO2 (R04225, EC 1.2.4.4). Catalysed by 2-oxoisovalerate dehydrogenase E1 component subunit alpha: 115960822, 115963511, 115993700; 2-oxoisovalerate dehydrogenase E1 component subunit beta: 115978199.
- (S)-2-Methylbutanoyl-CoA <=> [Dihydrolipoyllysine-residue (2-methylpropanoyl)transferase] S-(2-methylbutanoyl)dihydrolipoyllysine. (S)-2-Methylbutanoyl-CoA + Enzyme N6-(dihydrolipoyl)lysine <=> CoA + [Dihydrolipoyllysine-residue (2-methylpropanoyl)transferase] S-(2-methylbutanoyl)dihydrolipoyllysine (R03174, EC 2.3.1.168). Catalysed by 2-oxoisovalerate dehydrogenase E2 component (dihydrolipoyl transacylase): BCE2.
- alpha-D-Glucose <=> D-Fructose (R00878, EC 5.3.1.5). Catalysed by xylose isomerase: 115977382.

Name of this pathway: Metabolic pathways - Quercus lobata (valley oak)
KEGG pathway qlo01100
